AGORA2 Acinetobacter baumannii TCDC AB0715: Transport, periplasmatic (part 1 of 2)
Organism: Acinetobacter baumannii TCDC AB0715
305 reactions.

1. 2-Hydroxyphenylacetate diffusion extracellular to periplasm
   2-Hydroxyphenylacetate [extracellular space] <-> 2-Hydroxyphenylacetate [periplasm]

2. 2-Hydroxyphenylacetate transport in via proton symport reversible, periplasmatic
   2-Hydroxyphenylacetate [periplasm] + proton [periplasm] <-> 2-Hydroxyphenylacetate [cytosol] + proton [cytosol]

3. 4-Aminobutanoate diffusion extracellular to periplasm
   4-Aminobutanoate [extracellular space] <-> 4-Aminobutanoate [periplasm]

4. Transport of 4-Aminobutyrate  via Proton Symport, Reversible, periplasmatic
   4-Aminobutanoate [periplasm] + proton [periplasm] <-> 4-Aminobutanoate [cytosol] + proton [cytosol]

5. 4-hydroxyphenylacetate diffusion extracellular to periplasm
   4-hydroxyphenylacetate [extracellular space] <-> 4-hydroxyphenylacetate [periplasm]

6. hydroxyphenylacetate transport in via proton symporter, periplasmatic
   4-hydroxyphenylacetate [periplasm] + proton [periplasm] <-> 4-hydroxyphenylacetate [cytosol] + proton [cytosol]

7. 7-Aminoclonazepam diffusion extracellular to periplasm
   7-Aminoclonazepam [extracellular space] <-> 7-Aminoclonazepam [periplasm]

8. 7-Aminoclonazepam transport, reversible, hypothetical reaction, periplasmatic
   7-Aminoclonazepam [periplasm] <-> 7-Aminoclonazepam [cytosol]

9. acetoacetate diffusion extracellular to periplasm
   Acetoacetate [extracellular space] <-> Acetoacetate [periplasm]

10. Acetoacetate Transport via Proton Symport, periplasmatic
   Acetoacetate [periplasm] + proton [periplasm] <-> Acetoacetate [cytosol] + proton [cytosol]

11. acetaldehyde diffusion extracellular to periplasm
   Acetaldehyde [extracellular space] <-> Acetaldehyde [periplasm]

12. Acetaldehyde Reversible Transport, periplasmatic
   Acetaldehyde [periplasm] <-> Acetaldehyde [cytosol]

13. N-acetyl-D-glucosamine diffusion extracellular to periplasm
   N-acetyl-D-glucosamine [extracellular space] <-> N-acetyl-D-glucosamine [periplasm]

14. N-Acetyl-D-glucosamine transport via PEP:Pyr PTS, periplasmatic
   N-acetyl-D-glucosamine [periplasm] + Phosphoenolpyruvate [cytosol] -> N-acetyl-D-glucosamine 6-phosphate(2-) [cytosol] + Pyruvate [cytosol]

15. acetate diffusion extracellular to periplasm
   Acetate [extracellular space] <-> Acetate [periplasm]

16. acetate transporter, periplasmatic
   Acetate [periplasm] <-> Acetate [cytosol]

17. Adenine diffusion extracellular to periplasm
   Adenine [extracellular space] <-> Adenine [periplasm]

18. Adenosylcobalamin diffusion extracellular to periplasm
   Adenosylcobalamin [extracellular space] <-> Adenosylcobalamin [periplasm]

19. Adenosylcobalamin transport via ABC system, periplasmatic
   Adenosylcobalamin [periplasm] + ATP [cytosol] + Water [cytosol] -> Adenosylcobalamin [cytosol] + ADP [cytosol] + proton [cytosol] + hydrogenphosphate [cytosol]

20. 2-Oxoglutarate diffusion extracellular to periplasm
   2-Oxoglutarate [extracellular space] <-> 2-Oxoglutarate [periplasm]

21. 2-oxoglutarate reversible transport via symport, periplasmatic
   2-Oxoglutarate [periplasm] + proton [periplasm] <-> 2-Oxoglutarate [cytosol] + proton [cytosol]

22. L-alanyl-L-aspartate diffusion extracellular to periplasm
   L-alanyl-L-aspartate [extracellular space] <-> L-alanyl-L-aspartate [periplasm]

23. L-alanyl-L-aspartate transport via ABC system, periplasmatic
   L-alanyl-L-aspartate [periplasm] + ATP [cytosol] + Water [cytosol] -> ADP [cytosol] + L-alanyl-L-aspartate [cytosol] + proton [cytosol] + hydrogenphosphate [cytosol]

24. L-alanyl-L-glutamine diffusion extracellular to periplasm
   L-alanyl-L-glutamine [extracellular space] <-> L-alanyl-L-glutamine [periplasm]

25. L-alanyl-L-glutamine transport via ABC system, periplasmatic
   L-alanyl-L-glutamine [periplasm] + ATP [cytosol] + Water [cytosol] -> ADP [cytosol] + L-alanyl-L-glutamine [cytosol] + proton [cytosol] + hydrogenphosphate [cytosol]

26. L-alanyl-L-glutamate diffusion extracellular to periplasm
   L-alanyl-L-glutamate [extracellular space] <-> L-alanyl-L-glutamate [periplasm]

27. L-alanyl-L-glutamate transport via ABC system, periplasmatic
   L-alanyl-L-glutamate [periplasm] + ATP [cytosol] + Water [cytosol] -> ADP [cytosol] + L-alanyl-L-glutamate [cytosol] + proton [cytosol] + hydrogenphosphate [cytosol]

28. L-alanylglycine diffusion extracellular to periplasm
   L-alanylglycine [extracellular space] <-> L-alanylglycine [periplasm]

29. L-alanylglycine transport via ABC system, periplasmatic
   L-alanylglycine [periplasm] + ATP [cytosol] + Water [cytosol] -> ADP [cytosol] + L-alanylglycine [cytosol] + proton [cytosol] + hydrogenphosphate [cytosol]

30. L-alanyl-L-histidine diffusion extracellular to periplasm
   L-alanyl-L-histidine [extracellular space] <-> L-alanyl-L-histidine [periplasm]

31. L-alanyl-L-histidine transport via ABC system, periplasmatic
   L-alanyl-L-histidine [periplasm] + ATP [cytosol] + Water [cytosol] -> ADP [cytosol] + L-alanyl-L-histidine [cytosol] + proton [cytosol] + hydrogenphosphate [cytosol]

32. L-alanyl-L-leucine diffusion extracellular to periplasm
   L-alanyl-L-leucine [extracellular space] <-> L-alanyl-L-leucine [periplasm]

33. L-alanyl-L-leucine transport via ABC system, periplasmatic
   L-alanyl-L-leucine [periplasm] + ATP [cytosol] + Water [cytosol] -> ADP [cytosol] + L-alanyl-L-leucine [cytosol] + proton [cytosol] + hydrogenphosphate [cytosol]

34. L-alanyl-L-threonine diffusion extracellular to periplasm
   L-alanyl-L-threonine [extracellular space] <-> L-alanyl-L-threonine [periplasm]

35. L-alanyl-L-threonine transport via ABC system, periplasmatic
   L-alanyl-L-threonine [periplasm] + ATP [cytosol] + Water [cytosol] -> ADP [cytosol] + L-alanyl-L-threonine [cytosol] + proton [cytosol] + hydrogenphosphate [cytosol]

36. D-alanine diffusion extracellular to periplasm
   D-alanine [extracellular space] <-> D-alanine [periplasm]

37. D-Alanine Transport via Proton Symport, periplasmatic
   D-alanine [periplasm] + proton [periplasm] <-> D-alanine [cytosol] + proton [cytosol]

38. L-alanine diffusion extracellular to periplasm
   L-alanine [extracellular space] <-> L-alanine [periplasm]

39. Transport of Alanine via Pat4, periplasmatic
   L-alanine [periplasm] <-> L-alanine [cytosol]

40. L-alanine transport in via proton symport, periplasmatic
   L-alanine [periplasm] + proton [periplasm] -> L-alanine [cytosol] + proton [cytosol]

41. Alanine-Sodium Symporter, periplasmatic
   L-alanine [periplasm] + Sodium [periplasm] -> L-alanine [cytosol] + Sodium [cytosol]

42. Allantoin diffusion extracellular to periplasm
   Allantoin [extracellular space] <-> Allantoin [periplasm]

43. Allatoin transport in via proton symport, periplasmatic
   Allantoin [periplasm] + proton [periplasm] <-> Allantoin [cytosol] + proton [cytosol]

44. 7-Amino Nitrozepam diffusion extracellular to periplasm
   7-Amino Nitrozepam [extracellular space] <-> 7-Amino Nitrozepam [periplasm]

45. 7-Amino Nitrozepam transport, reversible, hypothetical reaction, periplasmatic
   7-Amino Nitrozepam [periplasm] <-> 7-Amino Nitrozepam [cytosol]

46. Arbutin diffusion extracellular to periplasm
   Arbutin [extracellular space] <-> Arbutin [periplasm]

47. arbutin transport via PEP:Pyr PTS, periplasmatic
   Arbutin [periplasm] + Phosphoenolpyruvate [cytosol] -> Arbutin 6-phosphate [cytosol] + Pyruvate [cytosol]

48. L-arginine diffusion extracellular to periplasm
   L-arginine [extracellular space] <-> L-arginine [periplasm]

49. L arginine transport in via proton symport, periplasmatic
   L-arginine [periplasm] + proton [periplasm] -> L-arginine [cytosol] + proton [cytosol]

50. Y+Lat2 Utilized Transport, periplasmatic
   L-arginine [periplasm] + Ornithine [cytosol] <-> L-arginine [cytosol] + Ornithine [periplasm]

51. ornithine transport via ABC system, periplasmatic, EC 3.6.3.21
   ATP [cytosol] + Water [cytosol] + Ornithine [periplasm] -> ADP [cytosol] + proton [cytosol] + Ornithine [cytosol] + hydrogenphosphate [cytosol]

52. Ornithine diffusion extracellular to periplasm
   Ornithine [extracellular space] <-> Ornithine [periplasm]

53. L-aspartate diffusion extracellular to periplasm
   L-aspartate [extracellular space] <-> L-aspartate [periplasm]

54. L-aspartate transport via ABC system, periplasmatic, EC 3.6.3.21
   L-aspartate [periplasm] + ATP [cytosol] + Water [cytosol] -> ADP [cytosol] + L-aspartate [cytosol] + proton [cytosol] + hydrogenphosphate [cytosol]

55. L-aspartate reversible transport via proton symport, periplasmatic
   L-aspartate [periplasm] + proton [periplasm] <-> L-aspartate [cytosol] + proton [cytosol]

56. Aspartate transport via proton symport (2 H) irreversible, periplasmatic
   L-aspartate [periplasm] + 2 proton [periplasm] -> L-aspartate [cytosol] + 2 proton [cytosol]

57. (R)-3-hydroxybutyrate diffusion extracellular to periplasm
   (R)-3-hydroxybutyrate [extracellular space] <-> (R)-3-hydroxybutyrate [periplasm]

58. Transport of (R)-3-hydroxybutanoate [extraorganism-cytosol](passive), periplasmatic
   (R)-3-hydroxybutyrate [periplasm] <-> (R)-3-hydroxybutyrate [cytosol]

59. butanesulfonate diffusion extracellular to periplasm
   butanesulfonate [extracellular space] <-> butanesulfonate [periplasm]

60. butanesulfonate transport via ABC system, periplasmatic
   ATP [cytosol] + butanesulfonate [periplasm] + Water [cytosol] -> ADP [cytosol] + butanesulfonate [cytosol] + proton [cytosol] + hydrogenphosphate [cytosol]

61. butyrate diffusion extracellular to periplasm
   Butyrate [extracellular space] <-> Butyrate [periplasm]

62. Butyrate Transport via Proton Symport, Reversible, periplasmatic
   Butyrate [periplasm] + proton [periplasm] <-> Butyrate [cytosol] + proton [cytosol]

63. calcium(2+) diffusion extracellular to periplasm, EC 3.6.3.8
   calcium(2+) [extracellular space] <-> calcium(2+) [periplasm]

64. Calcium transport via proton antiport, irreversible, periplasmatic
   calcium(2+) [periplasm] + proton [cytosol] -> calcium(2+) [cytosol] + proton [periplasm]

65. Cob(I)alamin diffusion extracellular to periplasm
   Cob(I)alamin [extracellular space] <-> Cob(I)alamin [periplasm]

66. Cob(1)alamin transport via ABC system, periplasmatic, EC 3.6.3.33
   ATP [cytosol] + Cob(I)alamin [periplasm] + Water [cytosol] -> ADP [cytosol] + Cob(I)alamin [cytosol] + proton [cytosol] + hydrogenphosphate [cytosol]

67. Cob(II)alamin diffusion extracellular to periplasm
   Cob(II)alamin [extracellular space] <-> Cob(II)alamin [periplasm]

68. Cob(II)alamin transport via ABC system, periplasmatic
   ATP [cytosol] + Cob(II)alamin [periplasm] + Water [cytosol] -> ADP [cytosol] + Cob(II)alamin [cytosol] + proton [cytosol] + hydrogenphosphate [cytosol]

69. cadmium transport out via ABC system, periplasmatic
   ATP [cytosol] + Cadmium [cytosol] + Water [cytosol] -> ADP [cytosol] + Cadmium [periplasm] + proton [cytosol] + hydrogenphosphate [cytosol]

70. cadmium transport out via antiport, reversible, periplasmatic
   Cadmium [cytosol] + proton [periplasm] + potassium [periplasm] <-> Cadmium [periplasm] + proton [cytosol] + potassium [cytosol]

71. Cadmium diffusion extracellular to periplasm
   Cadmium [extracellular space] <-> Cadmium [periplasm]

72. potassium transport via uniport reversible (facilitated diffusion), periplasmatic
   potassium [periplasm] <-> potassium [cytosol]

73. potassium proton antiporter irreversible, periplasmatic
   proton [periplasm] + potassium [cytosol] -> proton [cytosol] + potassium [periplasm]

74. potassium diffusion extracellular to periplasm
   potassium [extracellular space] <-> potassium [periplasm]

75. ZN2t4, periplasmatic
   proton [periplasm] + potassium [periplasm] + Zinc [cytosol] <-> proton [cytosol] + potassium [cytosol] + Zinc [periplasm]

76. Zinc diffusion extracellular to periplasm
   Zinc [extracellular space] <-> Zinc [periplasm]

77. zinc transport via ABC system, periplasmatic, EC 3.6.3.5
   ATP [cytosol] + Water [cytosol] + Zinc [periplasm] -> ADP [cytosol] + proton [cytosol] + hydrogenphosphate [cytosol] + Zinc [cytosol]

78. L-cysteinylglycine diffusion extracellular to periplasm
   L-cysteinylglycine [extracellular space] <-> L-cysteinylglycine [periplasm]

79. L-cysteinylglycine transport via ABC system, periplasmatic
   ATP [cytosol] + L-cysteinylglycine [periplasm] + Water [cytosol] -> ADP [cytosol] + L-cysteinylglycine [cytosol] + proton [cytosol] + hydrogenphosphate [cytosol]

80. Chloramphenicol diffusion extracellular to periplasm
   Chloramphenicol [extracellular space] <-> Chloramphenicol [periplasm]

81. Chloramphenicol transport, reversible, hypothetical reaction, periplasmatic
   Chloramphenicol [periplasm] <-> Chloramphenicol [cytosol]

82. Choline diffusion extracellular to periplasm
   Choline [extracellular space] <-> Choline [periplasm]

83. choline transport via proton symport, reversible, periplasmatic
   Choline [periplasm] + proton [periplasm] <-> Choline [cytosol] + proton [cytosol]

84. Citrate diffusion extracellular to periplasm
   Citrate [extracellular space] <-> Citrate [periplasm]

85. iron (III) dicitrate transport via ABC system, periplasmatic
   ATP [cytosol] + 2 Citrate [periplasm] + Fe3+ [periplasm] + Water [cytosol] -> ADP [cytosol] + 2 Citrate [cytosol] + Fe3+ [cytosol] + proton [cytosol] + hydrogenphosphate [cytosol]

86. Chloride diffusion extracellular to periplasm
   Chloride [extracellular space] <-> Chloride [periplasm]

87. Major Facilitator(MFS) TCDB:2.A.1.14.6, periplasmatic
   Chloride [periplasm] <-> Chloride [cytosol]

88. carbon dioxide diffusion extracellular to periplasm
   Carbon dioxide [extracellular space] <-> Carbon dioxide [periplasm]

89. CO2 Transporter via Diffusion, periplasmatic
   Carbon dioxide [periplasm] <-> Carbon dioxide [cytosol]

90. Co2+ diffusion extracellular to periplasm
   Co2+ [extracellular space] <-> Co2+ [periplasm]

91. cobalt transport in/out via permease (no H+), periplasmatic
   Co2+ [cytosol] <-> Co2+ [periplasm]

92. cytosine diffusion extracellular to periplasm
   cytosine [extracellular space] <-> cytosine [periplasm]

93. cytosine transport in via proton symport, periplasmatic
   cytosine [periplasm] + proton [periplasm] -> cytosine [cytosol] + proton [cytosol]

94. Cu2+ diffusion extracellular to periplasm
   Cu2+ [extracellular space] <-> Cu2+ [periplasm]

95. Copper transport via ABC system, periplasmatic
   ATP [cytosol] + Cu2+ [periplasm] + Water [cytosol] -> ADP [cytosol] + Cu2+ [cytosol] + proton [cytosol] + hydrogenphosphate [cytosol]

96. Copper export via ATPase, periplasmatic
   ATP [cytosol] + Cu2+ [cytosol] + Water [cytosol] -> ADP [cytosol] + Cu2+ [periplasm] + proton [cytosol] + hydrogenphosphate [cytosol]

97. Cyanate diffusion extracellular to periplasm
   Cyanate [extracellular space] <-> Cyanate [periplasm]

98. Cyanate transport via proton symport, periplasmatic
   Cyanate [periplasm] + proton [periplasm] -> Cyanate [cytosol] + proton [cytosol]

99. Clonazepam diffusion extracellular to periplasm
   Clonazepam [extracellular space] <-> Clonazepam [periplasm]

100. Clonazepam transport, reversible, hypothetical reaction, periplasmatic
   Clonazepam [periplasm] <-> Clonazepam [cytosol]

101. ethanesulfonate diffusion extracellular to periplasm
   ethanesulfonate [extracellular space] <-> ethanesulfonate [periplasm]

102. ethanesulfonate transport via ABC system, periplasmatic
   ATP [cytosol] + ethanesulfonate [periplasm] + Water [cytosol] -> ADP [cytosol] + ethanesulfonate [cytosol] + proton [cytosol] + hydrogenphosphate [cytosol]

103. ethanol diffusion extracellular to periplasm
   Ethanol [extracellular space] <-> Ethanol [periplasm]

104. ethanol reversible transport via proton symport, periplasmatic
   Ethanol [periplasm] + proton [periplasm] <-> Ethanol [cytosol] + proton [cytosol]

105. Fe2+ diffusion extracellular to periplasm
   Fe2+ [extracellular space] <-> Fe2+ [periplasm]

106. iron (II) transport via ABC system, periplasmatic
   ATP [cytosol] + Fe2+ [periplasm] + Water [cytosol] -> ADP [cytosol] + Fe2+ [cytosol] + proton [cytosol] + hydrogenphosphate [cytosol]

107. Fe3+ diffusion extracellular to periplasm
   Fe3+ [extracellular space] <-> Fe3+ [periplasm]

108. iron (III) transport via ABC system, periplasmatic, EC 3.6.3.30
   ATP [cytosol] + Fe3+ [periplasm] + Water [cytosol] -> ADP [cytosol] + Fe3+ [cytosol] + proton [cytosol] + hydrogenphosphate [cytosol]

109. Ferrichrome diffusion extracellular to periplasm
   Ferrichrome [extracellular space] <-> Ferrichrome [periplasm]

110. Ferrichrome transport via ABC module, periplasmatic, EC 3.6.3.34
   ATP [cytosol] + Ferrichrome [periplasm] + Water [cytosol] -> ADP [cytosol] + Ferrichrome [cytosol] + proton [cytosol] + hydrogenphosphate [cytosol]

111. D-Fructose diffusion extracellular to periplasm
   D-Fructose [extracellular space] <-> D-Fructose [periplasm]

112. D-fructose transport via PEP:Pyr PTS, periplasmatic
   D-Fructose [periplasm] + Phosphoenolpyruvate [cytosol] -> D-Fructose 1-phosphate [cytosol] + Pyruvate [cytosol]

113. Fumarate diffusion extracellular to periplasm
   Fumarate [extracellular space] <-> Fumarate [periplasm]

114. Fumarate transport via proton symport (2 H), periplasmatic
   Fumarate [periplasm] + 2 proton [periplasm] -> Fumarate [cytosol] + 2 proton [cytosol]

115. Fumarate transport via diffusion, periplasmatic
   Fumarate [cytosol] <-> Fumarate [periplasm]

116. D-Galactonate diffusion extracellular to periplasm
   D-Galactonate [extracellular space] <-> D-Galactonate [periplasm]

117. D-galactonate transport via proton symport, reversible, periplasmatic
   D-Galactonate [periplasm] + proton [periplasm] <-> D-Galactonate [cytosol] + proton [cytosol]

118. galactitol diffusion extracellular to periplasm
   galactitol [extracellular space] <-> galactitol [periplasm]

119. Galactitol transport via PEP:Pyr PTS, periplasmatic
   galactitol [periplasm] + Phosphoenolpyruvate [cytosol] -> Galactitol 1-phosphate [cytosol] + Pyruvate [cytosol]

120. D-Glucosamine diffusion extracellular to periplasm
   D-Glucosamine [extracellular space] <-> D-Glucosamine [periplasm]

121. D-glucosamine transport via PEP:Pyr PTS, periplasmatic
   D-Glucosamine [periplasm] + Phosphoenolpyruvate [cytosol] -> D-Glucosamine 6-phosphate [cytosol] + Pyruvate [cytosol]

122. glycolaldehyde diffusion extracellular to periplasm
   glycolaldehyde [extracellular space] <-> glycolaldehyde [periplasm]

123. Glycoaldehydye reversible transport, periplasmatic
   glycolaldehyde [periplasm] <-> glycolaldehyde [cytosol]

124. D-gluconate diffusion extracellular to periplasm
   D-gluconate [extracellular space] <-> D-gluconate [periplasm]

125. D-glucose diffusion extracellular to periplasm
   D-glucose [extracellular space] <-> D-glucose [periplasm]

126. D-glucose transport via PEP:Pyr PTS, periplasmatic
   D-glucose [periplasm] + Phosphoenolpyruvate [cytosol] -> D-Glucose 6-phosphate [cytosol] + Pyruvate [cytosol]

127. L-glutamate diffusion extracellular to periplasm
   L-glutamate [extracellular space] <-> L-glutamate [periplasm]

128. L-glutamate transport via ABC system, periplasmatic, EC 3.6.3.21
   ATP [cytosol] + L-glutamate [periplasm] + Water [cytosol] -> ADP [cytosol] + L-glutamate [cytosol] + proton [cytosol] + hydrogenphosphate [cytosol]

129. L-glutamate transport via proton symport, reversible, periplasmatic
   L-glutamate [periplasm] + proton [periplasm] <-> L-glutamate [cytosol] + proton [cytosol]

130. Na+/glutamate symport (reversible), periplasmatic
   L-glutamate [periplasm] + Sodium [periplasm] <-> L-glutamate [cytosol] + Sodium [cytosol]

131. Glycyl-L-asparagine diffusion extracellular to periplasm
   Glycyl-L-asparagine [extracellular space] <-> Glycyl-L-asparagine [periplasm]

132. Glycyl-L-asparagine transport via ABC system, periplasmatic
   ATP [cytosol] + Glycyl-L-asparagine [periplasm] + Water [cytosol] -> ADP [cytosol] + Glycyl-L-asparagine [cytosol] + proton [cytosol] + hydrogenphosphate [cytosol]

133. Glycyl-L-aspartate diffusion extracellular to periplasm
   Glycyl-L-aspartate [extracellular space] <-> Glycyl-L-aspartate [periplasm]

134. Glycyl-L-aspartate transport via ABC system, periplasmatic
   ATP [cytosol] + Glycyl-L-aspartate [periplasm] + Water [cytosol] -> ADP [cytosol] + Glycyl-L-aspartate [cytosol] + proton [cytosol] + hydrogenphosphate [cytosol]

135. glycine betaine diffusion extracellular to periplasm
   glycine betaine [extracellular space] <-> glycine betaine [periplasm]

136. Glycine betaine transport via ABC system, periplasmatic
   ATP [cytosol] + glycine betaine [periplasm] + Water [cytosol] -> ADP [cytosol] + glycine betaine [cytosol] + proton [cytosol] + hydrogenphosphate [cytosol]

137. Glycine betaine transport via proton symport, reversible, periplasmatic
   glycine betaine [periplasm] + proton [periplasm] <-> glycine betaine [cytosol] + proton [cytosol]

138. Gly-Cys diffusion extracellular to periplasm
   Gly-Cys [extracellular space] <-> Gly-Cys [periplasm]

139. Gly-Cys ABC transporter, periplasmatic
   ATP [cytosol] + Gly-Cys [periplasm] + Water [cytosol] -> ADP [cytosol] + Gly-Cys [cytosol] + proton [cytosol] + hydrogenphosphate [cytosol]

140. Glycyl-L-glutamine diffusion extracellular to periplasm
   Glycyl-L-glutamine [extracellular space] <-> Glycyl-L-glutamine [periplasm]

141. Glycyl-L-glutamine transport via ABC system, periplasmatic
   ATP [cytosol] + Glycyl-L-glutamine [periplasm] + Water [cytosol] -> ADP [cytosol] + Glycyl-L-glutamine [cytosol] + proton [cytosol] + hydrogenphosphate [cytosol]

142. Glycyl-L-glutamate diffusion extracellular to periplasm
   Glycyl-L-glutamate [extracellular space] <-> Glycyl-L-glutamate [periplasm]

143. Glycyl-L-glutamate transport via ABC system, periplasmatic
   ATP [cytosol] + Glycyl-L-glutamate [periplasm] + Water [cytosol] -> ADP [cytosol] + Glycyl-L-glutamate [cytosol] + proton [cytosol] + hydrogenphosphate [cytosol]

144. Glycylleucine diffusion extracellular to periplasm
   Glycylleucine [extracellular space] <-> Glycylleucine [periplasm]

145. Transport of Glycylleucine by the Apical Pept1 Amino Acid Transporters, periplasmatic
   Glycylleucine [periplasm] + proton [periplasm] -> Glycylleucine [cytosol] + proton [cytosol]

146. Glycyl-L-methionine diffusion extracellular to periplasm
   Glycyl-L-methionine [extracellular space] <-> Glycyl-L-methionine [periplasm]

147. Glycyl-L-methionine transport via ABC system, periplasmatic
   ATP [cytosol] + Glycyl-L-methionine [periplasm] + Water [cytosol] -> ADP [cytosol] + Glycyl-L-methionine [cytosol] + proton [cytosol] + hydrogenphosphate [cytosol]

148. Glycylphenylalanine diffusion extracellular to periplasm
   Glycylphenylalanine [extracellular space] <-> Glycylphenylalanine [periplasm]

149. Glycyl-L-phenylalanine transport via ABC system, periplasmatic
   ATP [cytosol] + Glycylphenylalanine [periplasm] + Water [cytosol] -> ADP [cytosol] + Glycylphenylalanine [cytosol] + proton [cytosol] + hydrogenphosphate [cytosol]